Path2Models BMID000000141167: Sulfur metabolism
Organism: Thermobifida fusca (strain YX)
14 reactions and 19 genes.
The model assigns no subsystems; reactions are grouped by the KEGG pathway of their KEGG reaction, so a group may be only a fragment of its pathway. Arrows are two-way because the pipeline did not curate directions.

reaction | equation | compartment | EC | gene rule | PMID
MNXR30965_i: O3-acetyl-L-serine:hydrogen-sulfide 2-amino-2-carboxyethyltransferase | acetate + L-cysteine zwitterion <=> O-acetyl-L-serine zwitterion + hydrogen sulfide | intracellular | 2.5.1.47, 2.5.1.49, 2.5.1.65, 4.2.99.8 | TFU_RS11765 or MetaCyc_GI42_2395_MONOMER | -
MNXR4808_i: acetyl-CoA:L-serine O-acetyltransferase | CoA + O-acetyl-L-serine zwitterion <=> acetyl-CoA(4-) + L-serine | intracellular | 2.3.1.30 | - | -
MNXR32404_i: O4-succinyl-L-homoserine:hydrogen sulfide S-(3-amino-3-carboxypropyl)transferase | O-succinyl-L-homoserinate(1-) + hydrogen sulfide <=> homocysteine zwitterion + succinate(2-) | intracellular | 2.5.1.-, 2.5.1.48, 4.2.99.9 | TFU_RS02195 or TFU_RS03170 | -
MNXR56739_i: Hydrogen-sulfide:ferredoxin oxidoreductase | 8 H(+) + 3 reduced ferredoxin + HSO(3)(-) <=> 3 oxidized ferredoxin + 3 H2O + hydrogen sulfide | intracellular | 1.8.7.1 | TFU_RS09300 or MetaCyc_GI42_1892_MONOMER | -
MNXR32737_i: hydrogen-sulfide:NADP+ oxidoreductase | 3 H2O + 3 NADP(+) + hydrogen sulfide <=> 3 H(+) + 3 NADPH + HSO(3)(-) | intracellular | 1.8.1.2, 1.8.2.2 | TFU_RS09300 or MetaCyc_GI42_1892_MONOMER | -
MNXR4102_i: adenosine 3',5'-bisphosphate,sulfite:oxidized-thioredoxin oxidoreductase (3'-phosphoadenosine-5'-phosphosulfate -forming) | H(+) + thioredoxin disulfide + adenosine 3',5'-bisphosphate + HSO(3)(-) <=> thioredoxin + 3'-phosphoadenosine-5'-phosphosulfate | intracellular | 1.8.4.8 | TFU_RS09310 or MetaCyc_GI42_1892_MONOMER or MetaCyc_GI42_1893_MONOMER | -
MNXR966_i: 3'-Phospho-5'-adenylyl sulfate 3'-phosphohydrolase | H2O + 3'-phosphoadenosine-5'-phosphosulfate <=> adenosine 5'-phosphosulfate + phosphate | intracellular | 3.1.3.7 | TFU_RS02080 | -
MNXR4764_i: ATP:sulfate adenylyltransferase | H(+) + ATP + sulfate <=> diphosphate(3-) + adenosine 5'-phosphosulfate | intracellular | 2.7.7.4 | cysD or cysN or cysC or MetaCyc_GI42_429_MONOMER or MetaCyc_GI42_430_MONOMER | -
MNXR513_i: ATP:adenylylsulfate 3'-phosphotransferase | H(+) + 3'-phosphoadenosine-5'-phosphosulfate + ADP <=> adenosine 5'-phosphosulfate + ATP | intracellular | 2.7.1.25 | TFU_RS02080 or MetaCyc_GI42_435_MONOMER | -
MNXR4859_i: ADP:sulfate adenylyltransferase | H(+) + sulfate + ADP <=> adenosine 5'-phosphosulfate + phosphate | intracellular | 2.7.7.5 | cysD or cysN or cysC | -
MNXR5457_i: Adenylylsulfate sulfohydrolase | H2O + adenosine 5'-phosphosulfate <=> 2 H(+) + AMP + sulfate | intracellular | 3.6.2.1 | cysD or cysN or cysC | -
MNXR56720_i: hydrogen-sulfide:acceptor oxidoreductase | 3 H2O + hydrogen sulfide + an oxidized electron acceptor <=> 6 H(+) + AH2 + HSO(3)(-) | intracellular | 1.8.99.1 | TFU_RS09300 or MetaCyc_GI42_1892_MONOMER | -
MNXR60372_i: alkanesulfonate, reduced-FMN:oxygen oxidoreductase | 2 H(+) + H2O + aldehyde + flavin mononucleotide + HSO(3)(-) <=> FMNH2 + dioxygen + an alkanesulfonate | intracellular | 1.14.14.5 | MetaCyc_GI42_1505_MONOMER or MetaCyc_GI42_1508_MONOMER or MetaCyc_GI42_1510_MONOMER | -
MNXR1326_i: thiosulfate:cyanide sulfurtranserase | H(+) + hydrogen cyanide + trioxidosulfanidosulfate(1-) <=> H(+) + isothiocyanic acid + HSO(3)(-) | intracellular | 2.8.1.1 | MetaCyc_GI42_2755_MONOMER | -

Genes: cysD, cysN, cysC, MetaCyc_GI42_429_MONOMER, MetaCyc_GI42_430_MONOMER, TFU_RS02195, TFU_RS03170, TFU_RS11765, MetaCyc_GI42_2395_MONOMER, TFU_RS02080, TFU_RS09300, MetaCyc_GI42_1892_MONOMER, TFU_RS09310, MetaCyc_GI42_1893_MONOMER, MetaCyc_GI42_435_MONOMER, MetaCyc_GI42_1505_MONOMER, MetaCyc_GI42_1508_MONOMER, MetaCyc_GI42_1510_MONOMER, MetaCyc_GI42_2755_MONOMER